Fatty Acid Degradation in an organism or community that the file does not name
Subsystem of M_xanthus_model_V3_hdca_ttdca (BondonMickael/M_xanthus-E_coli-Predation), a genome-scale metabolic model of an organism or community that the file does not name. It holds 15 reactions and 34 genes.
The model file names no subsystems; reactions are grouped by the subsystem or pathway that their identifiers have in BiGG, VMH, KEGG or MetaCyc, so a group may be only a fragment of its pathway.

1. Octanoyl-CoA:oxygen 2-oxidoreductase, EC 1.3.3.6, 1.3.99.3, 1.3.99.-, 1.3.99.13
   FAD + H+ + Octanoyl-CoA ⇌ FADH2 + (2E)-Octenoyl-CoA  (cytosol)
   Genes: (MXAN_3795 and MXAN_5921 and MXAN_3797) or (MXAN_6432 and MXAN_4304 and MXAN_3760 and MXAN_3797 and MXAN_5616 and MXAN_5895 and MXAN_6989 and MXAN_3048 and MXAN_0422 and MXAN_2969 and MXAN_3795 and MXAN_3978 and MXAN_7311 and MXAN_4671 and MXAN_5921 and MXAN_0797)

2. acyl-CoA dehydrogenase (octanoyl-CoA)
   NAD + Octanoyl-CoA ⇌ H+ + NADH + (2E)-Octenoyl-CoA  (cytosol)
   Genes: MXAN_3795 and MXAN_5921 and MXAN_3797

3. (S)-3-Hydroxybutanoyl-CoA:NAD+ oxidoreductase, EC 1.1.1.35, 1.1.1.211
   (S)-3-Hydroxybutyryl-CoA + NAD ⇌ Acetoacetyl-CoA + H+ + NADH  (cytosol)
   Genes: (MXAN_2712 and MXAN_5371 and MXAN_2034 and MXAN_6608 and MXAN_5549 and MXAN_6987 and MXAN_7157) or (MXAN_5371 and MXAN_5136 and MXAN_3800 and MXAN_6987) or MXAN_5136

4. Acetyl-CoA:acetyl-CoA C-acetyltransferase, EC 2.3.1.9
   2 Acetyl-CoA ⇌ Acetoacetyl-CoA + CoA  (cytosol)
   Genes: MXAN_6988 or (MXAN_3791 and MXAN_5372 and MXAN_2963 and MXAN_5883) or (MXAN_3791 and MXAN_5883) or (MXAN_4028 and MXAN_7243 and MXAN_5479)

5. Lauroyl-CoA:(acceptor) 2,3-oxidoreductase, EC 1.3.3.6, 1.3.99.3, 1.3.99.-, 1.3.99.13
   Lauroyl-CoA + FAD + H+ ⇌ FADH2 + (2E)-Dodecenoyl-CoA  (cytosol)
   Genes: (MXAN_3795 and MXAN_5921 and MXAN_3797) or (MXAN_6432 and MXAN_4304 and MXAN_3760 and MXAN_3797 and MXAN_5616 and MXAN_5895 and MXAN_6989 and MXAN_3048 and MXAN_0422 and MXAN_2969 and MXAN_3795 and MXAN_3978 and MXAN_7311 and MXAN_4671 and MXAN_5921 and MXAN_0797)

6. acyl-CoA dehydrogenase (tetradecanoyl-CoA)
   NAD + Myristoyl-CoA ⇌ H+ + NADH + (2E)-Tetradecenoyl-CoA  (cytosol)
   Genes: MXAN_3795 and MXAN_5921 and MXAN_3797

7. Tetradecanoyl-CoA:(acceptor) 2,3-oxidoreductase, EC 1.3.3.6, 1.3.99.3, 1.3.99.-, 1.3.99.13
   FAD + H+ + Myristoyl-CoA ⇌ FADH2 + (2E)-Tetradecenoyl-CoA  (cytosol)
   Genes: MXAN_6432 and MXAN_4304 and MXAN_3760 and MXAN_3797 and MXAN_5616 and MXAN_5895 and MXAN_6989 and MXAN_3048 and MXAN_0422 and MXAN_2969 and MXAN_3795 and MXAN_3978 and MXAN_7311 and MXAN_4671 and MXAN_5921 and MXAN_0797

8. Decanoyl-CoA:(acceptor) 2,3-oxidoreductase, EC 1.3.3.6, 1.3.99.3, 1.3.99.-, 1.3.99.13
   Decanoyl-CoA + FAD + H+ ⇌ (2E)-Decenoyl-CoA + FADH2  (cytosol)
   Genes: (MXAN_3795 and MXAN_5921 and MXAN_3797) or (MXAN_6432 and MXAN_4304 and MXAN_3760 and MXAN_3797 and MXAN_5616 and MXAN_5895 and MXAN_6989 and MXAN_3048 and MXAN_0422 and MXAN_2969 and MXAN_3795 and MXAN_3978 and MXAN_7311 and MXAN_4671 and MXAN_5921 and MXAN_0797)

9. Glutaryl-CoA:(acceptor) 2,3-oxidoreductase (decarboxylating), EC 1.3.99.7
   FAD + Glutaryl-CoA + H+ → Crotonyl-CoA + CO2 + FADH2  (cytosol)
   Genes: MXAN_6432 and MXAN_4304 and MXAN_3760 and MXAN_3797 and MXAN_5616 and MXAN_5895 and MXAN_6989 and MXAN_3048 and MXAN_0422 and MXAN_2969 and MXAN_3795 and MXAN_3978 and MXAN_7311 and MXAN_4671 and MXAN_5921 and MXAN_0797

10. Butanoyl-CoA:oxygen 2-oxidoreductase, EC 1.3.3.6, 1.3.99.-, 1.3.99.2, 1.3.99.3, 1.3.8.1
   Butyryl-CoA + FAD + H+ ⇌ Crotonyl-CoA + FADH2  (cytosol)
   Genes: (MXAN_3795 and MXAN_5921 and MXAN_3797) or (MXAN_6432 and MXAN_4304 and MXAN_3760 and MXAN_3797 and MXAN_5616 and MXAN_5895 and MXAN_6989 and MXAN_3048 and MXAN_0422 and MXAN_2969 and MXAN_3795 and MXAN_3978 and MXAN_7311 and MXAN_4671 and MXAN_5921 and MXAN_0797)

11. (S)-3-Hydroxybutanoyl-CoA hydro-lyase, EC 4.2.1.17, 4.2.1.55, 4.2.1.-
   (S)-3-Hydroxybutyryl-CoA ⇌ Crotonyl-CoA + H2O  (cytosol)
   Genes: MXAN_2712 and MXAN_5371 and MXAN_2034 and MXAN_6608 and MXAN_5549 and MXAN_6987 and MXAN_7157

12. myristoyl-CoA hydrolase [c], EC 3.1.2.2
   H2O + Myristoyl-CoA → CoA + H+ + Myristic acid  (cytosol)
   Genes: MXAN_3828

13. (S)-3-Hydroxybutanoyl-CoA 3-epimerase, EC 5.1.2.3
   (S)-3-Hydroxybutyryl-CoA ⇌ (R)-3-Hydroxybutanoyl-CoA  (cytosol)
   Genes: MXAN_5371 and MXAN_6987

14. Palmitoyl-CoA:oxygen 2-oxidoreductase, EC 1.3.3.6, 1.3.8.9, 1.3.99.13, 1.3.99.-, 1.3.99.3
   FAD + H+ + Palmitoyl-CoA ⇌ FADH2 + (2E)-Hexadecenoyl-CoA  (cytosol)
   Genes: (MXAN_3795 and MXAN_5921 and MXAN_3797) or (MXAN_6432 and MXAN_4304 and MXAN_3760 and MXAN_3797 and MXAN_5616 and MXAN_5895 and MXAN_6989 and MXAN_3048 and MXAN_0422 and MXAN_2969 and MXAN_3795 and MXAN_3978 and MXAN_7311 and MXAN_4671 and MXAN_5921 and MXAN_0797)

15. Hexanoyl-CoA:(acceptor) 2,3-oxidoreductase, EC 1.3.3.6, 1.3.99.13, 1.3.99.-, 1.3.99.3, 1.3.8.1
   FAD + H+ + Hexanoyl-CoA ⇌ FADH2 + (2E)-Hexenoyl-CoA  (cytosol)
   Genes: (MXAN_3795 and MXAN_5921 and MXAN_3797) or (MXAN_6432 and MXAN_4304 and MXAN_3760 and MXAN_3797 and MXAN_5616 and MXAN_5895 and MXAN_6989 and MXAN_3048 and MXAN_0422 and MXAN_2969 and MXAN_3795 and MXAN_3978 and MXAN_7311 and MXAN_4671 and MXAN_5921 and MXAN_0797)

Genes: MXAN_3795, MXAN_5921, MXAN_3797, MXAN_6432, MXAN_4304, MXAN_3760, MXAN_5616, MXAN_5895, MXAN_6989, MXAN_3048, MXAN_0422, MXAN_2969, MXAN_3978, MXAN_7311, MXAN_4671, MXAN_0797, MXAN_2712, MXAN_5371, MXAN_2034, MXAN_6608, MXAN_5549, MXAN_6987, MXAN_7157, MXAN_5136, MXAN_3800, MXAN_6988, MXAN_3791, MXAN_5372, MXAN_2963, MXAN_5883, MXAN_4028, MXAN_7243, MXAN_5479, MXAN_3828